One subsystem of bin_5_unicycler (gzampieri/coco_paper), a genome-scale metabolic model of an organism or community that the file does not name: 51 reactions and 38 genes.
The model file names no subsystems; reactions are grouped by the subsystem or pathway that their identifiers have in BiGG, VMH, KEGG or MetaCyc, so a group may be only a fragment of its pathway.

1. Arabinose-5-phosphate isomerase, EC 5.3.1.13
   D-Ribulose 5-phosphate ⇌ D-Arabinose 5-phosphate  (cytosol)
   Genes: bin_5_unicycler__1_1244

2. Acetaldehyde:ferredoxin oxidoreductase
   Acetaldehyde + H2O + Ferredoxin (oxidized form 4:2) → Acetate + 3 H+ + Ferredoxin (reduced form 4:2)  (cytosol)
   Genes: bin_5_unicycler__1_952

3. Butyraldehyde:ferredoxin oxidoreductase
   Butanal + H2O + Ferredoxin (oxidized form 4:2) ⇌ Butyrate (n-C4:0) + 3 H+ + Ferredoxin (reduced form 4:2)  (cytosol)
   Genes: bin_5_unicycler__1_952

4. Pyruvate synthase
   2-Oxobutanoate + CoA + Ferredoxin (oxidized form 4:2) ⇌ CO2 + H+ + Propanoyl-CoA + Ferredoxin (reduced form 4:2)  (cytosol)
   Genes: bin_5_unicycler__1_113 and bin_5_unicycler__1_114 and bin_5_unicycler__1_1222

5. 4-methyl-2-oxopentaoate dehydrogenase (ferredoxin)
   4-Methyl-2-oxopentanoate + CoA + Ferredoxin (oxidized form 4:2) ⇌ CO2 + H+ + Isovaleryl-CoA + Ferredoxin (reduced form 4:2)  (cytosol)
   Genes: bin_5_unicycler__1_113 and bin_5_unicycler__1_114 and bin_5_unicycler__1_1222

6. 3-methyl-2-oxobutanoate dehydrogenase (ferredoxin)
   3-Methyl-2-oxobutanoate + CoA + Ferredoxin (oxidized form 4:2) ⇌ CO2 + H+ + Isobutyryl-CoA + Ferredoxin (reduced form 4:2)  (cytosol)
   Genes: bin_5_unicycler__1_113 and bin_5_unicycler__1_114 and bin_5_unicycler__1_1222

7. 3-methyl-2-oxopentanoate dehydrogenase (ferredoxin)
   (S)-3-Methyl-2-oxopentanoate + CoA + Ferredoxin (oxidized form 4:2) ⇌ CO2 + H+ + 2-Methylbutanoyl-CoA + Ferredoxin (reduced form 4:2)  (cytosol)
   Genes: bin_5_unicycler__1_113 and bin_5_unicycler__1_114 and bin_5_unicycler__1_1222

8. 3-oxoacid CoA-transferase (Succinyl-CoA: 3-methylbutanoate)
   Succinyl-CoA + 3-Methylbutanoic acid ⇌ Succinate + Isovaleryl-CoA  (cytosol)

9. N-acetylmuramate 6-phosphate hydrolase, EC 4.2.1.126
   N-acetylmuramate 6-phosphate + H2O → N-Acetyl-D-glucosamine 6-phosphate + D-Lactate  (cytosol)

10. N-acetylglucosamine-6-phosphate deacetylase, EC 3.5.1.25
   N-Acetyl-D-glucosamine 6-phosphate + H2O → Acetate + D-Glucosamine 6-phosphate  (cytosol)
   Genes: bin_5_unicycler__1_340

11. N-acetylmannosamine 6-phosphate epimerase, EC 5.1.3.9
   N-Acetyl-D-mannosamine 6-phosphate ⇌ N-Acetyl-D-glucosamine 6-phosphate  (cytosol)

12. Alcohol dehydrogenase (glycerol), EC 1.1.1.72
   D-Glyceraldehyde + H+ + NADH ⇌ Glycerol + NAD+  (cytosol)
   Genes: bin_5_unicycler__1_1210

13. Altronate hydrolase, EC 4.2.1.7
   D-Altronate → 2-Dehydro-3-deoxy-D-gluconate + H2O  (cytosol)
   Genes: bin_5_unicycler__1_1167 or bin_5_unicycler__1_1168

14. N-acetyl-D-mannosamine kinase, EC 2.7.1.60
   N-Acetyl-D-mannosamine + ATP → N-Acetyl-D-mannosamine 6-phosphate + ADP + H+  (cytosol)

15. L-fucose isomerase, EC 5.3.1.3
   D Arabinose ⇌ D-Ribulose  (cytosol)
   Genes: bin_5_unicycler__1_421

16. L-arabinose isomerase, EC 5.3.1.4
   L-Arabinose ⇌ L-Ribulose  (cytosol)

17. L-ribulokinase (L-ribulose), EC 2.7.1.16
   ATP + L-Ribulose → ADP + H+ + L-Ribulose 5-phosphate  (cytosol)

18. L-ribulose-phosphate 4-epimerase, EC 5.1.3.4
   L-Ribulose 5-phosphate ⇌ D-Xylulose 5-phosphate  (cytosol)
   Genes: bin_5_unicycler__1_861

19. 3,5-cyclic-nucleotide phosphodiesterase
   H2O + Cyclic diguanosine monophosphate → H+ + 5-Phosphoguanylyl(3->5)guanosine  (cytosol)
   Genes: bin_5_unicycler__1_1169 or bin_5_unicycler__1_1188 or bin_5_unicycler__1_1494 or bin_5_unicycler__1_1638 or bin_5_unicycler__1_59 or bin_5_unicycler__1_638 or bin_5_unicycler__1_879 or bin_5_unicycler__1_887 or bin_5_unicycler__1_938

20. Glycerol-3-phosphate dehydrogenase (NADP), EC 1.1.1.94
   Glycerol 3-phosphate + NADP+ ⇌ Dihydroxyacetone phosphate + H+ + NADPH  (cytosol)
   Genes: bin_5_unicycler__1_534

21. Alkaline phosphatase, EC 3.1.3.2
   Dihydroxyacetone phosphate + H2O → Dihydroxyacetone + Phosphate  (cytosol)
   Genes: bin_5_unicycler__1_1416

22. Glucuronate isomerase (D-galacturonate), EC 5.3.1.12
   D-Galacturonate ⇌ D-Tagaturonate  (cytosol)

23. Tagaturonate reductase, EC 1.1.1.58
   D-Altronate + NAD+ ⇌ H+ + NADH + D-Tagaturonate  (cytosol)

24. Hexokinase (D-mannose:ATP), EC 2.7.1.7
   ATP + D-Mannose → ADP + H+ + D-Mannose 6-phosphate  (cytosol)

25. Phosphomannomutase, EC 5.4.2.8
   D-Mannose 1-phosphate ⇌ D-Mannose 6-phosphate  (cytosol)
   Genes: bin_5_unicycler__1_1446 or bin_5_unicycler__1_965

26. Hydroxypyruvate isomerase, EC 5.3.1.22
   Hydroxypyruvate ⇌ 2-Hydroxy-3-oxopropanoate  (cytosol)

27. Tartronate semialdehyde reductase, EC 1.1.1.60
   2-Hydroxy-3-oxopropanoate + H+ + NADH ⇌ (R)-Glycerate + NAD+  (cytosol)
   Genes: bin_5_unicycler__1_173

28. Hydroxypyruvate reductase (NADH), EC 1.1.1.81
   H+ + Hydroxypyruvate + NADH → (R)-Glycerate + NAD+  (cytosol)
   Genes: bin_5_unicycler__1_216

29. Lacaldehyde reductase (S-propane-1,2-diol forming), EC 1.1.1.77
   H+ + L-Lactaldehyde + NADH ⇌ (S)-Propane-1,2-diol + NAD+  (cytosol)
   Genes: bin_5_unicycler__1_1210

30. 2-methylcitrate dehydratase, EC 4.2.1.79
   2-Methylcitrate → Cis-2-Methylaconitate + H2O  (cytosol)

31. 2-methylisocitrate dehydratase, EC 4.2.1.99
   Cis-2-Methylaconitate + H2O ⇌ Methylisocitrate  (cytosol)
   Genes: bin_5_unicycler__1_36

32. 2-Oxobutanoate formate lyase, EC 2.3.1.54
   2-Oxobutanoate + CoA → Formate + Propanoyl-CoA  (cytosol)
   Genes: bin_5_unicycler__1_228

33. Phenylacetate-CoA ligase, EC 6.2.1.30
   ATP + CoA + Phenylacetic acid → AMP + Phenylacetyl-CoA + Diphosphate  (cytosol)
   Genes: bin_5_unicycler__1_359

34. Phosphoglycolate phosphatase, EC 3.1.3.18
   2-Phosphoglycolate + H2O → Glycolate + Phosphate  (cytosol)
   Genes: bin_5_unicycler__1_1075

35. Glycolate oxidase
   Glycolate + Ubiquinone-8 → Glyoxylate + Ubiquinol-8  (cytosol)
   Genes: bin_5_unicycler__1_890

36. Glycolate oxidase
   Glycolate + Menaquinone 8 → Glyoxylate + Menaquinol 8  (cytosol)
   Genes: bin_5_unicycler__1_890 or (bin_5_unicycler__1_459 and bin_5_unicycler__1_460)

37. Glycolate oxidase
   2-Demethylmenaquinone 8 + Glycolate → 2-Demethylmenaquinol 8 + Glyoxylate  (cytosol)
   Genes: bin_5_unicycler__1_890

38. Propanal:ferredoxin oxidoreductase
   H2O + Propanal + Ferredoxin (oxidized form 4:2) → 3 H+ + Propionate (n-C3:0) + Ferredoxin (reduced form 4:2)  (cytosol)
   Genes: bin_5_unicycler__1_952

39. Acetate-CoA ligase (ADP-forming), EC 6.2.1.13
   ATP + CoA + Propionate (n-C3:0) → ADP + Phosphate + Propanoyl-CoA  (cytosol)
   Genes: bin_5_unicycler__1_1035

40. Phosphopentomutase, EC 5.4.2, 5.4.2.2, 5.4.2.7
   Alpha-D-Ribose 1-phosphate ⇌ Alpha-D-Ribose 5-phosphate  (cytosol)
   Genes: bin_5_unicycler__1_1446

41. UDPglucose 4-epimerase, EC 5.1.3.2
   UDPglucose ⇌ UDPgalactose  (cytosol)
   Genes: bin_5_unicycler__1_610 or bin_5_unicycler__1_631

42. UDPglucose--hexose-1-phosphate uridylyltransferase, EC 2.7.7.12
   Alpha-D-Galactose 1-phosphate + UDPglucose ⇌ D-Glucose 1-phosphate + UDPgalactose  (cytosol)
   Genes: bin_5_unicycler__1_1036

43. Phosphoglucomutase, EC 5.4.2.5
   D-Glucose 1-phosphate ⇌ D-Glucose 6-phosphate  (cytosol)
   Genes: bin_5_unicycler__1_1446

44. Amylomaltase (maltotriose), EC 2.4.1.25
   Maltose + Maltotriose → D-Glucose + Maltotetraose  (cytosol)
   Genes: bin_5_unicycler__1_918

45. Xylose isomerase, EC 5.3.1.5
   D-Glucose ⇌ D-Fructose  (cytosol)

46. Amylomaltase (maltotetraose), EC 2.4.1.25
   Maltose + Maltotetraose → D-Glucose + Maltopentaose  (cytosol)
   Genes: bin_5_unicycler__1_918

47. Amylomaltase (maltopentaose), EC 2.4.1.25
   Maltose + Maltopentaose → D-Glucose + Maltohexaose  (cytosol)
   Genes: bin_5_unicycler__1_918

48. Amylomaltase (maltohexaose), EC 2.4.1.25
   Maltose + Maltohexaose → D-Glucose + Maltoheptaose  (cytosol)
   Genes: bin_5_unicycler__1_918

49. Maltooligosyltrehalose synthase (maltopentaose)
   Maltopentaose → Maltotriosyltrehalose  (cytosol)

50. Maltooligosyltrehalose trehalohydrolase (maltotriosyltrehalose)
   H2O + Maltotriosyltrehalose → Maltotriose + Trehalose  (cytosol)

51. Maltose trehalose isomerase, EC 5.4.99.16
   Trehalose ⇌ Maltose  (cytosol)

Subsystem: Alternate Carbon Metabolism